One subsystem of Path2Models BMID000000142805, a genome-scale metabolic model of Streptococcus suis S735: 1 reaction and 1 gene.
The model assigns no subsystems; reactions are grouped by the KEGG pathway of their KEGG reaction, so a group may be only a fragment of its pathway. Arrows are two-way because the pipeline did not curate directions.

reaction | equation | compartment | EC | gene rule | PMID
5-Amino-2-oxopentanoate:2-oxoglutarate aminotransferase | 3-(imidazol-4-yl)-2-oxopropyl phosphate(2-) + L-glutamate <-> L-histidinol phosphate(1-) + 2-oxoglutarate | intracellular | 2.6.1.9 | YYK_03660 | -

Subsystem: Histidine metabolism